A KEGG organism pathway
Organism: Yersinia pseudotuberculosis 1 (Prokaryotes > Bacteria > Enterobacteria > Yersinia)
Derived from the reference map by orthology, which does not show that the pathway is active here.

## Genes
- BZ23_514: hsp90 family protein [K04079]
- BZ23_2616: tRNA-Met [K14230]
- BZ23_2617: tRNA-Met [K14230]
- BZ23_2618: tRNA-Met [K14230]
- BZ23_2991: tRNA-Met [K14230]
- BZ23_4123: tRNA-Met [K14230]
- BZ23_644: tRNA-Met [K14230]
- BZ23_648: tRNA-Met [K14230]
- dnaK (BZ23_89): chaperone protein DnaK [K04043]
- groL (BZ23_4045): chaperonin GroL [K04077; EC 5.6.1.7]

The pathway described above: Integrated stress response (ISR) signaling pathway - Yersinia pseudotuberculosis 1
KEGG pathway ypc04156
Class: Cellular Processes > Cell growth and death
